NeL1_transposed_filled_constrained (YahyaFarooqi/AntiGEM): Arginine and proline metabolism
Organism: Bacillus subtilis subsp. subtilis str. 168
8 reactions and 12 genes.
The model file names no subsystems; reactions are grouped by the subsystem or pathway that their identifiers have in BiGG, VMH, KEGG or MetaCyc, so a group may be only a fragment of its pathway.

1. Acetylglutamate kinase (ACGK), EC 2.7.2.8
   N-Acetyl-L-glutamate + ATP -> N-Acetyl-L-glutamyl 5-phosphate + ADP  (cytosol)
   Genes: argB

2. N-acetyl-g-glutamyl-phosphate reductase (AGPR), EC 1.2.1.38
   N-Acetyl-L-glutamate 5-semialdehyde + Nicotinamide adenine dinucleotide phosphate + Phosphate <-> N-Acetyl-L-glutamyl 5-phosphate + H+ + Nicotinamide adenine dinucleotide phosphate - reduced  (cytosol)
   Genes: argC

3. Acetylornithine transaminase (ACOTA), EC 2.6.1.11
   N2-Acetyl-L-ornithine + 2-Oxoglutarate <-> N-Acetyl-L-glutamate 5-semialdehyde + L-Glutamate  (cytosol)
   Genes: argD

4. Argininosuccinate synthase (ARGSS), EC 6.3.4.5
   L-Aspartate + ATP + L-Citrulline <-> AMP + N(omega)-(L-Arginino)succinate + H+ + Diphosphate  (cytosol)
   Genes: argG

5. Argininosuccinate lyase (ARGSL), EC 4.3.2.1
   N(omega)-(L-Arginino)succinate <-> L-Arginine + Fumarate  (cytosol)
   Genes: argH

6. Carbamoyl-phosphate synthase (glutamine-hydrolysing) (CBPS), EC 6.3.5.5
   2 ATP + L-Glutamine + H2O + Bicarbonate -> 2 ADP + Carbamoyl phosphate + L-Glutamate + 2 H+ + Phosphate  (cytosol)
   Genes: (carA and carB) or (pyrAA and pyrAB)

7. L-glutamate 5-semialdehyde dehydratase (spontaneous) (G5SADs)
   L-Glutamate 5-semialdehyde <-> 1-Pyrroline-5-carboxylate + H2O + H+  (cytosol)

8. Pyrroline-5-carboxylate reductase (P5CR), EC 1.5.1.2
   1-Pyrroline-5-carboxylate + 2 H+ + Nicotinamide adenine dinucleotide phosphate - reduced -> Nicotinamide adenine dinucleotide phosphate + L-Proline  (cytosol)
   Genes: proCC or proH or proI